# Lysophospholipid acyltransferase 5 (gene LPCAT3, UniProt Q6P1A2, HMDBP07287, locus 12p13); also called 1-acylglycerophosphocholine O-acyltransferase, 1-acylglycerophosphoserine O-acyltransferase, LPCAT, LPLAT 5, LPSAT, Lyso-PC acyltransferase, Lyso-PC acyltransferase 3, Lyso-PS acyltransferase, Lysophosphatidylcholine acyltransferase, Lysophosphatidylcholine acyltransferase 3, Lysophosphatidylserine acyltransferase, Membrane-bound O-acyltransferase domain-containing protein 5, O-acyltransferase domain-containing protein 5 (part 3 of 10)

Organism: Homo sapiens

## Associated metabolites
PC(16:1(9Z)/20:3(6,8,11)-OH(5)); PC(16:1(9Z)/20:3(8Z,11Z,14Z)-2OH(5,6)); PC(16:1(9Z)/20:3(8Z,11Z,14Z)-O(5,6)); PC(16:1(9Z)/20:4(5E,8Z,12Z,14Z)-OH(11R)); PC(16:1(9Z)/20:4(5Z,7E,11Z,14Z)-OH(9)); PC(16:1(9Z)/20:4(5Z,8Z,10E,14Z)-OH(12S)); PC(16:1(9Z)/20:4(5Z,8Z,11Z,13E)+=O(15)); PC(16:1(9Z)/20:4(5Z,8Z,11Z,13E)-OH(15S)); PC(16:1(9Z)/20:4(5Z,8Z,11Z,14Z)-OH(16R)); PC(16:1(9Z)/20:4(5Z,8Z,11Z,14Z)-OH(17)); PC(16:1(9Z)/20:4(5Z,8Z,11Z,14Z)-OH(18R)); PC(16:1(9Z)/20:4(5Z,8Z,11Z,14Z)-OH(19S)); PC(16:1(9Z)/20:4(5Z,8Z,11Z,14Z)-OH(20)); PC(16:1(9Z)/20:4(6E,8Z,11Z,13E)-2OH(5S,15S)); PC(16:1(9Z)/20:4(6E,8Z,11Z,14Z)+=O(5)); PC(16:1(9Z)/20:4(6E,8Z,11Z,14Z)-OH(5S)); PC(16:1(9Z)/20:4(6Z,8E,10E,14Z)-2OH(5S,12R)); PC(16:1(9Z)/20:4(7E,9E,11Z,13E)-3OH(5S,6R,15S)); PC(16:1(9Z)/20:4(8Z,11Z,14Z,17Z)-2OH(5S,6R)); PC(16:1(9Z)/20:5(5Z,8Z,10E,14Z,17Z)-OH(12)); PC(16:1(9Z)/20:5(5Z,8Z,11Z,14Z,16E)-OH(18)); PC(16:1(9Z)/20:5(5Z,8Z,11Z,14Z,16E)-OH(18R)); PC(16:1(9Z)/20:5(6E,8Z,11Z,14Z,17Z)-OH(5)); PC(16:1(9Z)/20:5(7Z,9Z,11E,13E,17Z)-3OH(5,6,15)); PC(16:1(9Z)/22:5(4Z,7Z,10Z,13Z,19Z)-O(16,17)); PC(16:1(9Z)/22:6(4Z,7Z,10Z,12E,16Z,19Z)-OH(14)); PC(16:1(9Z)/22:6(4Z,7Z,10Z,13E,15E,19Z)-OH(17)); PC(16:1(9Z)/22:6(4Z,7Z,11E,13Z,15E,19Z)-2OH(10S,17)); PC(16:1(9Z)/22:6(4Z,8Z,10Z,13Z,16Z,19Z)-OH(7)); PC(16:1(9Z)/22:6(5Z,7Z,10Z,13Z,16Z,19Z)-OH(4)); PC(16:1(9Z)/22:6(5Z,8E,10Z,13Z,15E,19Z)-2OH(7S, 17S)); PC(16:1(9Z)/5-iso PGF2VI); PC(16:1(9Z)/6 keto-PGF1alpha); PC(16:1(9Z)/LTE4); PC(16:1(9Z)/PGD1); PC(16:1(9Z)/PGD2); PC(16:1(9Z)/PGE1); PC(16:1(9Z)/PGE2); PC(16:1(9Z)/PGF1alpha); PC(16:1(9Z)/PGF2alpha); PC(16:1(9Z)/PGJ2); PC(16:1(9Z)/TXB2); PC(17:0/18:1(12Z)-2OH(9,10)); PC(17:0/18:1(12Z)-O(9S,10R)); PC(17:0/18:1(9Z)-O(12,13)); PC(17:0/18:2(10E,12Z)+=O(9)); PC(17:0/18:2(9Z,11E)+=O(13)); PC(17:0/18:3(10,12,15)-OH(9)); PC(17:0/18:3(9,11,15)-OH(13)); PC(17:0/20:3(5Z,11Z,14Z)-O(8,9)); PC(17:0/20:3(5Z,8Z,11Z)-O(14R,15S)); PC(17:0/20:3(5Z,8Z,14Z)-O(11S,12R)); PC(17:0/20:3(6,8,11)-OH(5)); PC(17:0/20:3(8Z,11Z,14Z)-2OH(5,6)); PC(17:0/20:3(8Z,11Z,14Z)-O(5,6)); PC(17:0/20:4(5E,8Z,12Z,14Z)-OH(11R)); PC(17:0/20:4(5Z,7E,11Z,14Z)-OH(9)); PC(17:0/20:4(5Z,8Z,10E,14Z)-OH(12S)); PC(17:0/20:4(5Z,8Z,11Z,13E)+=O(15)); PC(17:0/20:4(5Z,8Z,11Z,13E)-OH(15S)); PC(17:0/20:4(5Z,8Z,11Z,14Z)-OH(16R)); PC(17:0/20:4(5Z,8Z,11Z,14Z)-OH(17)); PC(17:0/20:4(5Z,8Z,11Z,14Z)-OH(18R)); PC(17:0/20:4(5Z,8Z,11Z,14Z)-OH(19S)); PC(17:0/20:4(5Z,8Z,11Z,14Z)-OH(20)); PC(17:0/20:4(6E,8Z,11Z,13E)-2OH(5S,15S)); PC(17:0/20:4(6E,8Z,11Z,14Z)+=O(5)); PC(17:0/20:4(6E,8Z,11Z,14Z)-OH(5S)); PC(17:0/20:4(6Z,8E,10E,14Z)-2OH(5S,12R)); PC(17:0/20:4(7E,9E,11Z,13E)-3OH(5S,6R,15S)); PC(17:0/20:4(8Z,11Z,14Z,17Z)-2OH(5S,6R)); PC(17:0/20:5(5Z,8Z,10E,14Z,17Z)-OH(12)); PC(17:0/20:5(5Z,8Z,11Z,14Z,16E)-OH(18)); PC(17:0/20:5(5Z,8Z,11Z,14Z,16E)-OH(18R)); PC(17:0/20:5(6E,8Z,11Z,14Z,17Z)-OH(5)); PC(17:0/20:5(7Z,9Z,11E,13E,17Z)-3OH(5,6,15)); PC(17:0/22:5(4Z,7Z,10Z,13Z,19Z)-O(16,17)); PC(17:0/22:6(4Z,7Z,10Z,12E,16Z,19Z)-OH(14)); PC(17:0/22:6(4Z,7Z,10Z,13E,15E,19Z)-OH(17)); PC(17:0/22:6(4Z,7Z,10Z,13Z,16Z,19Z)); PC(17:0/22:6(4Z,7Z,11E,13Z,15E,19Z)-2OH(10S,17)); PC(17:0/22:6(4Z,8Z,10Z,13Z,16Z,19Z)-OH(7)); PC(17:0/22:6(5Z,7Z,10Z,13Z,16Z,19Z)-OH(4)); PC(17:0/22:6(5Z,8E,10Z,13Z,15E,19Z)-2OH(7S, 17S)); PC(17:0/5-iso PGF2VI); PC(17:0/6 keto-PGF1alpha); PC(17:0/LTE4); PC(17:0/PGD1); PC(17:0/PGD2); PC(17:0/PGE1); PC(17:0/PGE2); PC(17:0/PGF1alpha); PC(17:0/PGF2alpha); PC(17:0/PGJ2); PC(17:0/TXB2); PC(17:2(9Z,12Z)/0:0); PC(17:2(9Z,12Z)/22:4(7Z,10Z,13Z,16Z)); PC(18:0/18:1(12Z)-2OH(9,10)); PC(18:0/18:1(12Z)-O(9S,10R)); PC(18:0/18:1(9Z)-O(12,13)); PC(18:0/18:2(10E,12Z)+=O(9)); PC(18:0/18:2(9Z,11E)+=O(13)); PC(18:0/18:3(10,12,15)-OH(9)); PC(18:0/18:3(9,11,15)-OH(13)); PC(18:0/20:3(5Z,11Z,14Z)-O(8,9)); PC(18:0/20:3(5Z,8Z,11Z)-O(14R,15S)); PC(18:0/20:3(5Z,8Z,14Z)-O(11S,12R)); PC(18:0/20:3(6,8,11)-OH(5)); PC(18:0/20:3(8Z,11Z,14Z)-2OH(5,6)); PC(18:0/20:3(8Z,11Z,14Z)-O(5,6)); PC(18:0/20:4(5E,8Z,12Z,14Z)-OH(11R)); PC(18:0/20:4(5Z,7E,11Z,14Z)-OH(9)); PC(18:0/20:4(5Z,8Z,10E,14Z)-OH(12S)); PC(18:0/20:4(5Z,8Z,11Z,13E)+=O(15)); PC(18:0/20:4(5Z,8Z,11Z,13E)-OH(15S)); PC(18:0/20:4(5Z,8Z,11Z,14Z)-OH(16R)); PC(18:0/20:4(5Z,8Z,11Z,14Z)-OH(17)); PC(18:0/20:4(5Z,8Z,11Z,14Z)-OH(18R)); PC(18:0/20:4(5Z,8Z,11Z,14Z)-OH(19S)); PC(18:0/20:4(5Z,8Z,11Z,14Z)-OH(20)); PC(18:0/20:4(6E,8Z,11Z,13E)-2OH(5S,15S)); PC(18:0/20:4(6E,8Z,11Z,14Z)+=O(5)); PC(18:0/20:4(6E,8Z,11Z,14Z)-OH(5S)); PC(18:0/20:4(6Z,8E,10E,14Z)-2OH(5S,12R)); PC(18:0/20:4(7E,9E,11Z,13E)-3OH(5S,6R,15S)); PC(18:0/20:4(8Z,11Z,14Z,17Z)-2OH(5S,6R)); PC(18:0/20:5(5Z,8Z,10E,14Z,17Z)-OH(12)); PC(18:0/20:5(5Z,8Z,11Z,14Z,16E)-OH(18)); PC(18:0/20:5(5Z,8Z,11Z,14Z,16E)-OH(18R)); PC(18:0/20:5(6E,8Z,11Z,14Z,17Z)-OH(5)); PC(18:0/20:5(7Z,9Z,11E,13E,17Z)-3OH(5,6,15)); PC(18:0/22:5(4Z,7Z,10Z,13Z,19Z)-O(16,17)); PC(18:0/22:6(4Z,7Z,10Z,12E,16Z,19Z)-OH(14)); PC(18:0/22:6(4Z,7Z,10Z,13E,15E,19Z)-OH(17)); PC(18:0/22:6(4Z,7Z,11E,13Z,15E,19Z)-2OH(10S,17)); PC(18:0/22:6(4Z,8Z,10Z,13Z,16Z,19Z)-OH(7)); PC(18:0/22:6(5Z,7Z,10Z,13Z,16Z,19Z)-OH(4)); PC(18:0/22:6(5Z,8E,10Z,13Z,15E,19Z)-2OH(7S, 17S)); PC(18:0/5-iso PGF2VI); PC(18:0/6 keto-PGF1alpha); PC(18:0/LTE4); PC(18:0/PGD1); PC(18:0/PGD2); PC(18:0/PGE1); PC(18:0/PGE2); PC(18:0/PGF1alpha); PC(18:0/PGF2alpha); PC(18:0/PGJ2); PC(18:0/TXB2); PC(18:1(11Z)/18:1(12Z)-2OH(9,10)); PC(18:1(11Z)/18:1(12Z)-O(9S,10R)); PC(18:1(11Z)/18:1(9Z)-O(12,13)); PC(18:1(11Z)/18:2(10E,12Z)+=O(9)); PC(18:1(11Z)/18:2(9Z,11E)+=O(13)); PC(18:1(11Z)/18:3(10,12,15)-OH(9)); PC(18:1(11Z)/18:3(9,11,15)-OH(13)); PC(18:1(11Z)/20:3(5Z,11Z,14Z)-O(8,9)); PC(18:1(11Z)/20:3(5Z,8Z,11Z)-O(14R,15S)); PC(18:1(11Z)/20:3(5Z,8Z,14Z)-O(11S,12R)); PC(18:1(11Z)/20:3(6,8,11)-OH(5)); PC(18:1(11Z)/20:3(8Z,11Z,14Z)-2OH(5,6)); PC(18:1(11Z)/20:3(8Z,11Z,14Z)-O(5,6)); PC(18:1(11Z)/20:4(5E,8Z,12Z,14Z)-OH(11R)); PC(18:1(11Z)/20:4(5Z,7E,11Z,14Z)-OH(9)); PC(18:1(11Z)/20:4(5Z,8Z,10E,14Z)-OH(12S)); PC(18:1(11Z)/20:4(5Z,8Z,11Z,13E)+=O(15)); PC(18:1(11Z)/20:4(5Z,8Z,11Z,13E)-OH(15S)); PC(18:1(11Z)/20:4(5Z,8Z,11Z,14Z)-OH(16R)); PC(18:1(11Z)/20:4(5Z,8Z,11Z,14Z)-OH(17)); PC(18:1(11Z)/20:4(5Z,8Z,11Z,14Z)-OH(18R)); PC(18:1(11Z)/20:4(5Z,8Z,11Z,14Z)-OH(19S)); PC(18:1(11Z)/20:4(5Z,8Z,11Z,14Z)-OH(20)); PC(18:1(11Z)/20:4(6E,8Z,11Z,13E)-2OH(5S,15S)); PC(18:1(11Z)/20:4(6E,8Z,11Z,14Z)+=O(5)); PC(18:1(11Z)/20:4(6E,8Z,11Z,14Z)-OH(5S)); PC(18:1(11Z)/20:4(6Z,8E,10E,14Z)-2OH(5S,12R)); PC(18:1(11Z)/20:4(7E,9E,11Z,13E)-3OH(5S,6R,15S)); PC(18:1(11Z)/20:4(8Z,11Z,14Z,17Z)-2OH(5S,6R)); PC(18:1(11Z)/20:5(5Z,8Z,10E,14Z,17Z)-OH(12)); PC(18:1(11Z)/20:5(5Z,8Z,11Z,14Z,16E)-OH(18)); PC(18:1(11Z)/20:5(5Z,8Z,11Z,14Z,16E)-OH(18R)); PC(18:1(11Z)/20:5(6E,8Z,11Z,14Z,17Z)-OH(5)); PC(18:1(11Z)/20:5(7Z,9Z,11E,13E,17Z)-3OH(5,6,15)); PC(18:1(11Z)/22:5(4Z,7Z,10Z,13Z,19Z)-O(16,17)); PC(18:1(11Z)/22:6(4Z,7Z,10Z,12E,16Z,19Z)-OH(14)); PC(18:1(11Z)/22:6(4Z,7Z,10Z,13E,15E,19Z)-OH(17)); PC(18:1(11Z)/22:6(4Z,7Z,11E,13Z,15E,19Z)-2OH(10S,17)); PC(18:1(11Z)/22:6(4Z,8Z,10Z,13Z,16Z,19Z)-OH(7)); PC(18:1(11Z)/22:6(5Z,7Z,10Z,13Z,16Z,19Z)-OH(4)); PC(18:1(11Z)/22:6(5Z,8E,10Z,13Z,15E,19Z)-2OH(7S, 17S)); PC(18:1(11Z)/5-iso PGF2VI); PC(18:1(11Z)/6 keto-PGF1alpha); PC(18:1(11Z)/LTE4); PC(18:1(11Z)/PGD1); PC(18:1(11Z)/PGD2); PC(18:1(11Z)/PGE1); PC(18:1(11Z)/PGE2); PC(18:1(11Z)/PGF1alpha); PC(18:1(11Z)/PGF2alpha); PC(18:1(11Z)/PGJ2); PC(18:1(11Z)/TXB2); PC(18:1(12Z)-2OH(9,10)/14:0); PC(18:1(12Z)-2OH(9,10)/14:1(9Z)); PC(18:1(12Z)-2OH(9,10)/15:0); PC(18:1(12Z)-2OH(9,10)/16:0); PC(18:1(12Z)-2OH(9,10)/16:1(9Z)); PC(18:1(12Z)-2OH(9,10)/17:0); PC(18:1(12Z)-2OH(9,10)/18:0); PC(18:1(12Z)-2OH(9,10)/18:1(11Z)); PC(18:1(12Z)-2OH(9,10)/18:1(9Z)); PC(18:1(12Z)-2OH(9,10)/18:2(9Z,12Z)); PC(18:1(12Z)-2OH(9,10)/18:3(6Z,9Z,12Z)); PC(18:1(12Z)-2OH(9,10)/18:3(9Z,12Z,15Z)); PC(18:1(12Z)-2OH(9,10)/18:4(6Z,9Z,12Z,15Z)); PC(18:1(12Z)-2OH(9,10)/20:0); PC(18:1(12Z)-2OH(9,10)/20:1(11Z)); PC(18:1(12Z)-2OH(9,10)/20:2(11Z,14Z)); PC(18:1(12Z)-2OH(9,10)/20:3(5Z,8Z,11Z)); PC(18:1(12Z)-2OH(9,10)/20:3(8Z,11Z,14Z)); PC(18:1(12Z)-2OH(9,10)/20:4(5Z,8Z,11Z,14Z)); PC(18:1(12Z)-2OH(9,10)/20:4(8Z,11Z,14Z,17Z)); PC(18:1(12Z)-2OH(9,10)/20:5(5Z,8Z,11Z,14Z,17Z)); PC(18:1(12Z)-2OH(9,10)/22:0); PC(18:1(12Z)-2OH(9,10)/22:1(13Z)); PC(18:1(12Z)-2OH(9,10)/22:2(13Z,16Z)); PC(18:1(12Z)-2OH(9,10)/22:3(10Z,13Z,16Z)); PC(18:1(12Z)-2OH(9,10)/22:4(7Z,10Z,13Z,16Z)); PC(18:1(12Z)-2OH(9,10)/22:5(4Z,7Z,10Z,13Z,16Z)); PC(18:1(12Z)-2OH(9,10)/22:5(7Z,10Z,13Z,16Z,19Z)); PC(18:1(12Z)-2OH(9,10)/22:6(4Z,7Z,10Z,13Z,16Z,19Z)); PC(18:1(12Z)-2OH(9,10)/24:0); PC(18:1(12Z)-2OH(9,10)/24:1(15Z)); PC(18:1(12Z)-2OH(9,10)/2:0); PC(18:1(12Z)-2OH(9,10)/DiMe(11,3)); PC(18:1(12Z)-2OH(9,10)/DiMe(11,5)); PC(18:1(12Z)-2OH(9,10)/DiMe(13,5)); PC(18:1(12Z)-2OH(9,10)/DiMe(9,3)); PC(18:1(12Z)-2OH(9,10)/DiMe(9,5)); PC(18:1(12Z)-2OH(9,10)/P-16:0); PC(18:1(12Z)-2OH(9,10)/P-18:0); PC(18:1(12Z)-2OH(9,10)/P-18:1(11Z)); PC(18:1(12Z)-2OH(9,10)/P-18:1(9Z)); PC(18:1(12Z)-O(9S,10R)/14:0); PC(18:1(12Z)-O(9S,10R)/14:1(9Z)); PC(18:1(12Z)-O(9S,10R)/15:0); PC(18:1(12Z)-O(9S,10R)/16:0); PC(18:1(12Z)-O(9S,10R)/16:1(9Z)); PC(18:1(12Z)-O(9S,10R)/17:0); PC(18:1(12Z)-O(9S,10R)/18:0); PC(18:1(12Z)-O(9S,10R)/18:1(11Z)); PC(18:1(12Z)-O(9S,10R)/18:1(9Z)); PC(18:1(12Z)-O(9S,10R)/18:2(9Z,12Z)); PC(18:1(12Z)-O(9S,10R)/18:3(6Z,9Z,12Z)); PC(18:1(12Z)-O(9S,10R)/18:3(9Z,12Z,15Z)); PC(18:1(12Z)-O(9S,10R)/18:4(6Z,9Z,12Z,15Z)); PC(18:1(12Z)-O(9S,10R)/20:0); PC(18:1(12Z)-O(9S,10R)/20:1(11Z)); PC(18:1(12Z)-O(9S,10R)/20:2(11Z,14Z)); PC(18:1(12Z)-O(9S,10R)/20:3(5Z,8Z,11Z)); PC(18:1(12Z)-O(9S,10R)/20:3(8Z,11Z,14Z)); PC(18:1(12Z)-O(9S,10R)/20:4(5Z,8Z,11Z,14Z)); PC(18:1(12Z)-O(9S,10R)/20:4(8Z,11Z,14Z,17Z)); PC(18:1(12Z)-O(9S,10R)/20:5(5Z,8Z,11Z,14Z,17Z)); PC(18:1(12Z)-O(9S,10R)/22:0); PC(18:1(12Z)-O(9S,10R)/22:1(13Z)); PC(18:1(12Z)-O(9S,10R)/22:2(13Z,16Z)); PC(18:1(12Z)-O(9S,10R)/22:3(10Z,13Z,16Z)); PC(18:1(12Z)-O(9S,10R)/22:4(7Z,10Z,13Z,16Z)); PC(18:1(12Z)-O(9S,10R)/22:5(4Z,7Z,10Z,13Z,16Z)); PC(18:1(12Z)-O(9S,10R)/22:5(7Z,10Z,13Z,16Z,19Z)); PC(18:1(12Z)-O(9S,10R)/22:6(4Z,7Z,10Z,13Z,16Z,19Z)); PC(18:1(12Z)-O(9S,10R)/24:0); PC(18:1(12Z)-O(9S,10R)/24:1(15Z)); PC(18:1(12Z)-O(9S,10R)/2:0); PC(18:1(12Z)-O(9S,10R)/DiMe(11,3)); PC(18:1(12Z)-O(9S,10R)/DiMe(11,5)); PC(18:1(12Z)-O(9S,10R)/DiMe(13,5)); PC(18:1(12Z)-O(9S,10R)/DiMe(9,3)); PC(18:1(12Z)-O(9S,10R)/DiMe(9,5)); PC(18:1(12Z)-O(9S,10R)/P-16:0); PC(18:1(12Z)-O(9S,10R)/P-18:0); PC(18:1(12Z)-O(9S,10R)/P-18:1(11Z)); PC(18:1(12Z)-O(9S,10R)/P-18:1(9Z)); PC(18:1(6Z)/0:0); PC(18:1(9Z)-O(12,13)/14:0); PC(18:1(9Z)-O(12,13)/14:1(9Z)); PC(18:1(9Z)-O(12,13)/15:0); PC(18:1(9Z)-O(12,13)/16:0); PC(18:1(9Z)-O(12,13)/16:1(9Z)); PC(18:1(9Z)-O(12,13)/17:0); PC(18:1(9Z)-O(12,13)/18:0); PC(18:1(9Z)-O(12,13)/18:1(11Z)); PC(18:1(9Z)-O(12,13)/18:1(9Z)); PC(18:1(9Z)-O(12,13)/18:2(9Z,12Z)); PC(18:1(9Z)-O(12,13)/18:3(6Z,9Z,12Z)); PC(18:1(9Z)-O(12,13)/18:3(9Z,12Z,15Z)); PC(18:1(9Z)-O(12,13)/18:4(6Z,9Z,12Z,15Z)); PC(18:1(9Z)-O(12,13)/20:0); PC(18:1(9Z)-O(12,13)/20:1(11Z)); PC(18:1(9Z)-O(12,13)/20:2(11Z,14Z)); PC(18:1(9Z)-O(12,13)/20:3(5Z,8Z,11Z)); PC(18:1(9Z)-O(12,13)/20:3(8Z,11Z,14Z)); PC(18:1(9Z)-O(12,13)/20:4(5Z,8Z,11Z,14Z)); PC(18:1(9Z)-O(12,13)/20:4(8Z,11Z,14Z,17Z)); PC(18:1(9Z)-O(12,13)/20:5(5Z,8Z,11Z,14Z,17Z)); PC(18:1(9Z)-O(12,13)/22:0); PC(18:1(9Z)-O(12,13)/22:1(13Z)); PC(18:1(9Z)-O(12,13)/22:2(13Z,16Z)); PC(18:1(9Z)-O(12,13)/22:3(10Z,13Z,16Z)); PC(18:1(9Z)-O(12,13)/22:4(7Z,10Z,13Z,16Z)); PC(18:1(9Z)-O(12,13)/22:5(4Z,7Z,10Z,13Z,16Z)); PC(18:1(9Z)-O(12,13)/22:5(7Z,10Z,13Z,16Z,19Z)); PC(18:1(9Z)-O(12,13)/22:6(4Z,7Z,10Z,13Z,16Z,19Z)); PC(18:1(9Z)-O(12,13)/24:0); PC(18:1(9Z)-O(12,13)/24:1(15Z)); PC(18:1(9Z)-O(12,13)/2:0); PC(18:1(9Z)-O(12,13)/DiMe(11,3)); PC(18:1(9Z)-O(12,13)/DiMe(11,5)); PC(18:1(9Z)-O(12,13)/DiMe(13,5)); PC(18:1(9Z)-O(12,13)/DiMe(9,3)); PC(18:1(9Z)-O(12,13)/DiMe(9,5)); PC(18:1(9Z)-O(12,13)/P-16:0); PC(18:1(9Z)-O(12,13)/P-18:0); PC(18:1(9Z)-O(12,13)/P-18:1(11Z)); PC(18:1(9Z)-O(12,13)/P-18:1(9Z)); PC(18:1(9Z)/17:0); PC(18:1(9Z)/18:1(12Z)-2OH(9,10)); PC(18:1(9Z)/18:1(12Z)-O(9S,10R)); PC(18:1(9Z)/18:1(9Z)-O(12,13)); PC(18:1(9Z)/18:2(10E,12Z)+=O(9)); PC(18:1(9Z)/18:2(6Z,9Z)); PC(18:1(9Z)/18:2(9Z,11E)+=O(13)); PC(18:1(9Z)/18:3(10,12,15)-OH(9)); PC(18:1(9Z)/18:3(9,11,15)-OH(13)); PC(18:1(9Z)/20:3(5Z,11Z,14Z)-O(8,9)); PC(18:1(9Z)/20:3(5Z,8Z,11Z)-O(14R,15S)); PC(18:1(9Z)/20:3(5Z,8Z,14Z)-O(11S,12R)); PC(18:1(9Z)/20:3(6,8,11)-OH(5)); PC(18:1(9Z)/20:3(8Z,11Z,14Z)-2OH(5,6)); PC(18:1(9Z)/20:3(8Z,11Z,14Z)-O(5,6)); PC(18:1(9Z)/20:4(5E,8Z,12Z,14Z)-OH(11R)); PC(18:1(9Z)/20:4(5Z,7E,11Z,14Z)-OH(9)); PC(18:1(9Z)/20:4(5Z,8Z,10E,14Z)-OH(12S)); PC(18:1(9Z)/20:4(5Z,8Z,11Z,13E)+=O(15)); PC(18:1(9Z)/20:4(5Z,8Z,11Z,13E)-OH(15S)); PC(18:1(9Z)/20:4(5Z,8Z,11Z,14Z)-OH(16R)); PC(18:1(9Z)/20:4(5Z,8Z,11Z,14Z)-OH(17)); PC(18:1(9Z)/20:4(5Z,8Z,11Z,14Z)-OH(18R)); PC(18:1(9Z)/20:4(5Z,8Z,11Z,14Z)-OH(19S)); PC(18:1(9Z)/20:4(5Z,8Z,11Z,14Z)-OH(20)); PC(18:1(9Z)/20:4(6E,8Z,11Z,13E)-2OH(5S,15S)); PC(18:1(9Z)/20:4(6E,8Z,11Z,14Z)+=O(5)); PC(18:1(9Z)/20:4(6E,8Z,11Z,14Z)-OH(5S)); PC(18:1(9Z)/20:4(6Z,8E,10E,14Z)-2OH(5S,12R)); PC(18:1(9Z)/20:4(7E,9E,11Z,13E)-3OH(5S,6R,15S)); PC(18:1(9Z)/20:4(8Z,11Z,14Z,17Z)-2OH(5S,6R)); PC(18:1(9Z)/20:5(5Z,8Z,10E,14Z,17Z)-OH(12)); PC(18:1(9Z)/20:5(5Z,8Z,11Z,14Z,16E)-OH(18)); PC(18:1(9Z)/20:5(5Z,8Z,11Z,14Z,16E)-OH(18R)); PC(18:1(9Z)/20:5(6E,8Z,11Z,14Z,17Z)-OH(5)); PC(18:1(9Z)/20:5(7Z,9Z,11E,13E,17Z)-3OH(5,6,15)); PC(18:1(9Z)/22:5(4Z,7Z,10Z,13Z,19Z)-O(16,17)); PC(18:1(9Z)/22:6(4Z,7Z,10Z,12E,16Z,19Z)-OH(14)); PC(18:1(9Z)/22:6(4Z,7Z,10Z,13E,15E,19Z)-OH(17)); PC(18:1(9Z)/22:6(4Z,7Z,11E,13Z,15E,19Z)-2OH(10S,17)); PC(18:1(9Z)/22:6(4Z,8Z,10Z,13Z,16Z,19Z)-OH(7)); PC(18:1(9Z)/22:6(5Z,7Z,10Z,13Z,16Z,19Z)-OH(4)); PC(18:1(9Z)/22:6(5Z,8E,10Z,13Z,15E,19Z)-2OH(7S, 17S)); PC(18:1(9Z)/5-iso PGF2VI); PC(18:1(9Z)/6 keto-PGF1alpha); PC(18:1(9Z)/LTE4); PC(18:1(9Z)/PGD1); PC(18:1(9Z)/PGD2); PC(18:1(9Z)/PGE1); PC(18:1(9Z)/PGE2); PC(18:1(9Z)/PGF1alpha); PC(18:1(9Z)/PGF2alpha); PC(18:1(9Z)/PGJ2); PC(18:1(9Z)/TXB2); PC(18:2(10E,12Z)+=O(9)/14:0); PC(18:2(10E,12Z)+=O(9)/14:1(9Z)); PC(18:2(10E,12Z)+=O(9)/15:0); PC(18:2(10E,12Z)+=O(9)/16:0); PC(18:2(10E,12Z)+=O(9)/16:1(9Z)); PC(18:2(10E,12Z)+=O(9)/17:0); PC(18:2(10E,12Z)+=O(9)/18:0); PC(18:2(10E,12Z)+=O(9)/18:1(11Z)); PC(18:2(10E,12Z)+=O(9)/18:1(9Z)); PC(18:2(10E,12Z)+=O(9)/18:2(9Z,12Z)); PC(18:2(10E,12Z)+=O(9)/18:3(6Z,9Z,12Z)); PC(18:2(10E,12Z)+=O(9)/18:3(9Z,12Z,15Z)); PC(18:2(10E,12Z)+=O(9)/18:4(6Z,9Z,12Z,15Z)); PC(18:2(10E,12Z)+=O(9)/20:0); PC(18:2(10E,12Z)+=O(9)/20:1(11Z)); PC(18:2(10E,12Z)+=O(9)/20:2(11Z,14Z)); PC(18:2(10E,12Z)+=O(9)/20:3(5Z,8Z,11Z)); PC(18:2(10E,12Z)+=O(9)/20:3(8Z,11Z,14Z)); PC(18:2(10E,12Z)+=O(9)/20:4(5Z,8Z,11Z,14Z)); PC(18:2(10E,12Z)+=O(9)/20:4(8Z,11Z,14Z,17Z)); PC(18:2(10E,12Z)+=O(9)/20:5(5Z,8Z,11Z,14Z,17Z)); PC(18:2(10E,12Z)+=O(9)/22:0); PC(18:2(10E,12Z)+=O(9)/22:1(13Z)); PC(18:2(10E,12Z)+=O(9)/22:2(13Z,16Z)); PC(18:2(10E,12Z)+=O(9)/22:3(10Z,13Z,16Z)); PC(18:2(10E,12Z)+=O(9)/22:4(7Z,10Z,13Z,16Z)); PC(18:2(10E,12Z)+=O(9)/22:5(4Z,7Z,10Z,13Z,16Z)); PC(18:2(10E,12Z)+=O(9)/22:5(7Z,10Z,13Z,16Z,19Z)); PC(18:2(10E,12Z)+=O(9)/22:6(4Z,7Z,10Z,13Z,16Z,19Z)); PC(18:2(10E,12Z)+=O(9)/24:0); PC(18:2(10E,12Z)+=O(9)/24:1(15Z)); PC(18:2(10E,12Z)+=O(9)/2:0); PC(18:2(10E,12Z)+=O(9)/DiMe(11,3)); PC(18:2(10E,12Z)+=O(9)/DiMe(11,5)); PC(18:2(10E,12Z)+=O(9)/DiMe(13,5)); PC(18:2(10E,12Z)+=O(9)/DiMe(9,3)); PC(18:2(10E,12Z)+=O(9)/DiMe(9,5)); PC(18:2(10E,12Z)+=O(9)/P-16:0); PC(18:2(10E,12Z)+=O(9)/P-18:0); PC(18:2(10E,12Z)+=O(9)/P-18:1(11Z)); PC(18:2(10E,12Z)+=O(9)/P-18:1(9Z)); PC(18:2(9Z,11E)+=O(13)/14:0); PC(18:2(9Z,11E)+=O(13)/14:1(9Z)); PC(18:2(9Z,11E)+=O(13)/15:0); PC(18:2(9Z,11E)+=O(13)/16:0); PC(18:2(9Z,11E)+=O(13)/16:1(9Z)); PC(18:2(9Z,11E)+=O(13)/17:0); PC(18:2(9Z,11E)+=O(13)/18:0); PC(18:2(9Z,11E)+=O(13)/18:1(11Z)); PC(18:2(9Z,11E)+=O(13)/18:1(9Z)); PC(18:2(9Z,11E)+=O(13)/18:2(9Z,12Z)); PC(18:2(9Z,11E)+=O(13)/18:3(6Z,9Z,12Z)); PC(18:2(9Z,11E)+=O(13)/18:3(9Z,12Z,15Z)); PC(18:2(9Z,11E)+=O(13)/18:4(6Z,9Z,12Z,15Z)); PC(18:2(9Z,11E)+=O(13)/20:0); PC(18:2(9Z,11E)+=O(13)/20:1(11Z)); PC(18:2(9Z,11E)+=O(13)/20:2(11Z,14Z)); PC(18:2(9Z,11E)+=O(13)/20:3(5Z,8Z,11Z)); PC(18:2(9Z,11E)+=O(13)/20:3(8Z,11Z,14Z)); PC(18:2(9Z,11E)+=O(13)/20:4(5Z,8Z,11Z,14Z)); PC(18:2(9Z,11E)+=O(13)/20:4(8Z,11Z,14Z,17Z)); PC(18:2(9Z,11E)+=O(13)/20:5(5Z,8Z,11Z,14Z,17Z)); PC(18:2(9Z,11E)+=O(13)/22:0); PC(18:2(9Z,11E)+=O(13)/22:1(13Z)); PC(18:2(9Z,11E)+=O(13)/22:2(13Z,16Z)); PC(18:2(9Z,11E)+=O(13)/22:3(10Z,13Z,16Z)); PC(18:2(9Z,11E)+=O(13)/22:4(7Z,10Z,13Z,16Z)); PC(18:2(9Z,11E)+=O(13)/22:5(4Z,7Z,10Z,13Z,16Z)); PC(18:2(9Z,11E)+=O(13)/22:5(7Z,10Z,13Z,16Z,19Z)); PC(18:2(9Z,11E)+=O(13)/22:6(4Z,7Z,10Z,13Z,16Z,19Z)); PC(18:2(9Z,11E)+=O(13)/24:0); PC(18:2(9Z,11E)+=O(13)/24:1(15Z)); PC(18:2(9Z,11E)+=O(13)/2:0); PC(18:2(9Z,11E)+=O(13)/DiMe(11,3)); PC(18:2(9Z,11E)+=O(13)/DiMe(11,5)); PC(18:2(9Z,11E)+=O(13)/DiMe(13,5)); PC(18:2(9Z,11E)+=O(13)/DiMe(9,3)); PC(18:2(9Z,11E)+=O(13)/DiMe(9,5)); PC(18:2(9Z,11E)+=O(13)/P-16:0); PC(18:2(9Z,11E)+=O(13)/P-18:0); PC(18:2(9Z,11E)+=O(13)/P-18:1(11Z)); PC(18:2(9Z,11E)+=O(13)/P-18:1(9Z)); PC(18:2(9Z,12Z)/17:0); PC(18:2(9Z,12Z)/18:1(12Z)-2OH(9,10)); PC(18:2(9Z,12Z)/18:1(12Z)-O(9S,10R)); PC(18:2(9Z,12Z)/18:1(9Z)-O(12,13)); PC(18:2(9Z,12Z)/18:2(10E,12Z)+=O(9)); PC(18:2(9Z,12Z)/18:2(9Z,11E)+=O(13)); PC(18:2(9Z,12Z)/18:3(10,12,15)-OH(9)); PC(18:2(9Z,12Z)/18:3(9,11,15)-OH(13)); PC(18:2(9Z,12Z)/19:0); PC(18:2(9Z,12Z)/20:3(5Z,11Z,14Z)-O(8,9)); PC(18:2(9Z,12Z)/20:3(5Z,8Z,11Z)-O(14R,15S)); PC(18:2(9Z,12Z)/20:3(5Z,8Z,14Z)-O(11S,12R)); PC(18:2(9Z,12Z)/20:3(6,8,11)-OH(5)); PC(18:2(9Z,12Z)/20:3(8Z,11Z,14Z)-2OH(5,6)); PC(18:2(9Z,12Z)/20:3(8Z,11Z,14Z)-O(5,6)); PC(18:2(9Z,12Z)/20:4(5E,8Z,12Z,14Z)-OH(11R)); PC(18:2(9Z,12Z)/20:4(5Z,7E,11Z,14Z)-OH(9)); PC(18:2(9Z,12Z)/20:4(5Z,8Z,10E,14Z)-OH(12S)); PC(18:2(9Z,12Z)/20:4(5Z,8Z,11Z,13E)+=O(15)); PC(18:2(9Z,12Z)/20:4(5Z,8Z,11Z,13E)-OH(15S)); PC(18:2(9Z,12Z)/20:4(5Z,8Z,11Z,14Z)-OH(16R)); PC(18:2(9Z,12Z)/20:4(5Z,8Z,11Z,14Z)-OH(17)); PC(18:2(9Z,12Z)/20:4(5Z,8Z,11Z,14Z)-OH(18R)); PC(18:2(9Z,12Z)/20:4(5Z,8Z,11Z,14Z)-OH(19S)); PC(18:2(9Z,12Z)/20:4(5Z,8Z,11Z,14Z)-OH(20)); PC(18:2(9Z,12Z)/20:4(6E,8Z,11Z,13E)-2OH(5S,15S)); PC(18:2(9Z,12Z)/20:4(6E,8Z,11Z,14Z)+=O(5)); PC(18:2(9Z,12Z)/20:4(6E,8Z,11Z,14Z)-OH(5S)); PC(18:2(9Z,12Z)/20:4(6Z,8E,10E,14Z)-2OH(5S,12R)); PC(18:2(9Z,12Z)/20:4(7E,9E,11Z,13E)-3OH(5S,6R,15S)); PC(18:2(9Z,12Z)/20:4(8Z,11Z,14Z,17Z)-2OH(5S,6R)); PC(18:2(9Z,12Z)/20:5(5Z,8Z,10E,14Z,17Z)-OH(12)); PC(18:2(9Z,12Z)/20:5(5Z,8Z,11Z,14Z,16E)-OH(18)); PC(18:2(9Z,12Z)/20:5(5Z,8Z,11Z,14Z,16E)-OH(18R)); PC(18:2(9Z,12Z)/20:5(6E,8Z,11Z,14Z,17Z)-OH(5)); PC(18:2(9Z,12Z)/20:5(7Z,9Z,11E,13E,17Z)-3OH(5,6,15)); PC(18:2(9Z,12Z)/22:5(4Z,7Z,10Z,13Z,19Z)-O(16,17)); PC(18:2(9Z,12Z)/22:6(4Z,7Z,10Z,12E,16Z,19Z)-OH(14)); PC(18:2(9Z,12Z)/22:6(4Z,7Z,10Z,13E,15E,19Z)-OH(17)); PC(18:2(9Z,12Z)/22:6(4Z,7Z,11E,13Z,15E,19Z)-2OH(10S,17)); PC(18:2(9Z,12Z)/22:6(4Z,8Z,10Z,13Z,16Z,19Z)-OH(7)); PC(18:2(9Z,12Z)/22:6(5Z,7Z,10Z,13Z,16Z,19Z)-OH(4)); PC(18:2(9Z,12Z)/22:6(5Z,8E,10Z,13Z,15E,19Z)-2OH(7S, 17S)); PC(18:2(9Z,12Z)/5-iso PGF2VI); PC(18:2(9Z,12Z)/6 keto-PGF1alpha); PC(18:2(9Z,12Z)/LTE4); PC(18:2(9Z,12Z)/PGD1); PC(18:2(9Z,12Z)/PGD2); PC(18:2(9Z,12Z)/PGE1); PC(18:2(9Z,12Z)/PGE2); PC(18:2(9Z,12Z)/PGF1alpha); PC(18:2(9Z,12Z)/PGJ2); PC(18:2(9Z,12Z)/TXB2); PC(18:3(10,12,15)-OH(9)/14:0); PC(18:3(10,12,15)-OH(9)/14:1(9Z)); PC(18:3(10,12,15)-OH(9)/15:0); PC(18:3(10,12,15)-OH(9)/16:0); PC(18:3(10,12,15)-OH(9)/16:1(9Z)); PC(18:3(10,12,15)-OH(9)/17:0); PC(18:3(10,12,15)-OH(9)/18:0); PC(18:3(10,12,15)-OH(9)/18:1(11Z)); PC(18:3(10,12,15)-OH(9)/18:1(9Z)); PC(18:3(10,12,15)-OH(9)/18:2(9Z,12Z)); PC(18:3(10,12,15)-OH(9)/18:3(6Z,9Z,12Z)); PC(18:3(10,12,15)-OH(9)/18:3(9Z,12Z,15Z)); PC(18:3(10,12,15)-OH(9)/18:4(6Z,9Z,12Z,15Z)); PC(18:3(10,12,15)-OH(9)/20:0); PC(18:3(10,12,15)-OH(9)/20:1(11Z)); PC(18:3(10,12,15)-OH(9)/20:2(11Z,14Z)); PC(18:3(10,12,15)-OH(9)/20:3(5Z,8Z,11Z)); PC(18:3(10,12,15)-OH(9)/20:3(8Z,11Z,14Z)); PC(18:3(10,12,15)-OH(9)/20:4(5Z,8Z,11Z,14Z)); PC(18:3(10,12,15)-OH(9)/20:4(8Z,11Z,14Z,17Z)); PC(18:3(10,12,15)-OH(9)/20:5(5Z,8Z,11Z,14Z,17Z)); PC(18:3(10,12,15)-OH(9)/22:0); PC(18:3(10,12,15)-OH(9)/22:1(13Z)); PC(18:3(10,12,15)-OH(9)/22:2(13Z,16Z)); PC(18:3(10,12,15)-OH(9)/22:3(10Z,13Z,16Z)); PC(18:3(10,12,15)-OH(9)/22:4(7Z,10Z,13Z,16Z)); PC(18:3(10,12,15)-OH(9)/22:5(4Z,7Z,10Z,13Z,16Z)); PC(18:3(10,12,15)-OH(9)/22:5(7Z,10Z,13Z,16Z,19Z)); PC(18:3(10,12,15)-OH(9)/22:6(4Z,7Z,10Z,13Z,16Z,19Z)); PC(18:3(10,12,15)-OH(9)/24:0); PC(18:3(10,12,15)-OH(9)/24:1(15Z)); PC(18:3(10,12,15)-OH(9)/2:0); PC(18:3(10,12,15)-OH(9)/DiMe(11,3)); PC(18:3(10,12,15)-OH(9)/DiMe(11,5)); PC(18:3(10,12,15)-OH(9)/DiMe(13,5)); PC(18:3(10,12,15)-OH(9)/DiMe(9,3)); PC(18:3(10,12,15)-OH(9)/DiMe(9,5)); PC(18:3(10,12,15)-OH(9)/P-16:0); PC(18:3(10,12,15)-OH(9)/P-18:0); PC(18:3(10,12,15)-OH(9)/P-18:1(11Z)); PC(18:3(10,12,15)-OH(9)/P-18:1(9Z)); PC(18:3(6Z,9Z,12Z)/18:1(12Z)-2OH(9,10)); PC(18:3(6Z,9Z,12Z)/18:1(12Z)-O(9S,10R)); PC(18:3(6Z,9Z,12Z)/18:1(9Z)-O(12,13)); PC(18:3(6Z,9Z,12Z)/18:2(10E,12Z)+=O(9)); PC(18:3(6Z,9Z,12Z)/18:2(9Z,11E)+=O(13)); PC(18:3(6Z,9Z,12Z)/18:3(10,12,15)-OH(9)); PC(18:3(6Z,9Z,12Z)/18:3(9,11,15)-OH(13)); PC(18:3(6Z,9Z,12Z)/20:3(5Z,11Z,14Z)-O(8,9)); PC(18:3(6Z,9Z,12Z)/20:3(5Z,8Z,11Z)-O(14R,15S)); PC(18:3(6Z,9Z,12Z)/20:3(5Z,8Z,14Z)-O(11S,12R)); PC(18:3(6Z,9Z,12Z)/20:3(6,8,11)-OH(5)); PC(18:3(6Z,9Z,12Z)/20:3(8Z,11Z,14Z)-2OH(5,6)); PC(18:3(6Z,9Z,12Z)/20:3(8Z,11Z,14Z)-O(5,6)); PC(18:3(6Z,9Z,12Z)/20:4(5E,8Z,12Z,14Z)-OH(11R)); PC(18:3(6Z,9Z,12Z)/20:4(5Z,7E,11Z,14Z)-OH(9)); PC(18:3(6Z,9Z,12Z)/20:4(5Z,8Z,10E,14Z)-OH(12S)); PC(18:3(6Z,9Z,12Z)/20:4(5Z,8Z,11Z,13E)+=O(15)); PC(18:3(6Z,9Z,12Z)/20:4(5Z,8Z,11Z,13E)-OH(15S)); PC(18:3(6Z,9Z,12Z)/20:4(5Z,8Z,11Z,14Z)-OH(16R)); PC(18:3(6Z,9Z,12Z)/20:4(5Z,8Z,11Z,14Z)-OH(17)); PC(18:3(6Z,9Z,12Z)/20:4(5Z,8Z,11Z,14Z)-OH(18R)); PC(18:3(6Z,9Z,12Z)/20:4(5Z,8Z,11Z,14Z)-OH(19S)); PC(18:3(6Z,9Z,12Z)/20:4(5Z,8Z,11Z,14Z)-OH(20)); PC(18:3(6Z,9Z,12Z)/20:4(6E,8Z,11Z,13E)-2OH(5S,15S)); PC(18:3(6Z,9Z,12Z)/20:4(6E,8Z,11Z,14Z)+=O(5)); PC(18:3(6Z,9Z,12Z)/20:4(6E,8Z,11Z,14Z)-OH(5S)); PC(18:3(6Z,9Z,12Z)/20:4(6Z,8E,10E,14Z)-2OH(5S,12R)); PC(18:3(6Z,9Z,12Z)/20:4(7E,9E,11Z,13E)-3OH(5S,6R,15S)); PC(18:3(6Z,9Z,12Z)/20:4(8Z,11Z,14Z,17Z)-2OH(5S,6R)); PC(18:3(6Z,9Z,12Z)/20:5(5Z,8Z,10E,14Z,17Z)-OH(12)); PC(18:3(6Z,9Z,12Z)/20:5(5Z,8Z,11Z,14Z,16E)-OH(18)); PC(18:3(6Z,9Z,12Z)/20:5(5Z,8Z,11Z,14Z,16E)-OH(18R)); PC(18:3(6Z,9Z,12Z)/20:5(6E,8Z,11Z,14Z,17Z)-OH(5)); PC(18:3(6Z,9Z,12Z)/20:5(7Z,9Z,11E,13E,17Z)-3OH(5,6,15)); PC(18:3(6Z,9Z,12Z)/22:5(4Z,7Z,10Z,13Z,19Z)-O(16,17)); PC(18:3(6Z,9Z,12Z)/22:6(4Z,7Z,10Z,12E,16Z,19Z)-OH(14)); PC(18:3(6Z,9Z,12Z)/22:6(4Z,7Z,10Z,13E,15E,19Z)-OH(17)); PC(18:3(6Z,9Z,12Z)/22:6(4Z,7Z,11E,13Z,15E,19Z)-2OH(10S,17)); PC(18:3(6Z,9Z,12Z)/22:6(4Z,8Z,10Z,13Z,16Z,19Z)-OH(7)); PC(18:3(6Z,9Z,12Z)/22:6(5Z,7Z,10Z,13Z,16Z,19Z)-OH(4)); PC(18:3(6Z,9Z,12Z)/22:6(5Z,8E,10Z,13Z,15E,19Z)-2OH(7S, 17S)); PC(18:3(6Z,9Z,12Z)/5-iso PGF2VI); PC(18:3(6Z,9Z,12Z)/6 keto-PGF1alpha); PC(18:3(6Z,9Z,12Z)/LTE4); PC(18:3(6Z,9Z,12Z)/PGD1)